161 (SBRG/bigg_models): Glycerophospholipid Metabolism (part 2 of 2)
Organism: an organism or community that the file does not name
234 reactions and 22 genes.

120. Glycerol-3-phosphate acyltransferase (C18:0) (G3PAT180), EC 2.3.1.15
   Glycerol 3-phosphate + Octadecanoyl-ACP (n-C18:0ACP) => 1-octadecanoyl-sn-glycerol 3-phosphate + acyl carrier protein  (cytosol)
   Genes: SDY_2056 and SDY_4533

121. Glycerol-3-phosphate acyltransferase (C18:1) (G3PAT181), EC 2.3.1.15
   Glycerol 3-phosphate + cis-octadec-11-enoyl-[acyl-carrier protein] (n-C18:1) => acyl carrier protein + 1-octadec-11-enoyl-sn-glycerol 3-phosphate  (cytosol)
   Genes: SDY_2056 and SDY_4533

122. Lysophospholipase L2 (2-acylglycerophosphotidate, n-C14:0) (LPLIPAL2A140), EC 3.1.1.5
   H2O + 2-tetradecanoyl-sn-glycerol 3-phosphate => 2 H+ + Glycerol 3-phosphate + tetradecanoate (n-C14:0)  (cytosol)
   Genes: SDY_3918

123. Lysophospholipase L2 (2-acylglycerophosphotidate, n-C14:1) (LPLIPAL2A141), EC 3.1.1.5
   H2O + 2-tetradec-7-enoyl-sn-glycerol 3-phosphate => 2 H+ + tetradecenoate (n-C14:1) + Glycerol 3-phosphate  (cytosol)
   Genes: SDY_3918

124. Lysophospholipase L2 (2-acylglycerophosphotidate, n-C16:0) (LPLIPAL2A160), EC 3.1.1.5
   H2O + 2-hexadecanoyl-sn-glycerol 3-phosphate => 2 H+ + Glycerol 3-phosphate + Hexadecanoate (n-C16:0)  (cytosol)
   Genes: SDY_3918

125. Lysophospholipase L2 (2-acylglycerophosphotidate, n-C16:1) (LPLIPAL2A161)
   2-hexadec-9-enoyl-sn-glycerol 3-phosphate + H2O => 2 H+ + Glycerol 3-phosphate + Hexadecenoate (n-C16:1)  (cytosol)
   Genes: SDY_3918

126. Lysophospholipase L2 (2-acylglycerophosphotidate, n-C18:0) (LPLIPAL2A180), EC 3.1.1.5
   2-octadecanoyl-sn-glycerol 3-phosphate + H2O => 2 H+ + octadecanoate (n-C18:0) + Glycerol 3-phosphate  (cytosol)
   Genes: SDY_3918

127. Lysophospholipase L2 (2-acylglycerophosphotidate, n-C18:1) (LPLIPAL2A181)
   H2O + 2-octadec-11-enoyl-sn-glycerol 3-phosphate => 2 H+ + octadecenoate (n-C18:1) + Glycerol 3-phosphate  (cytosol)
   Genes: SDY_3918

128. Lysophospholipase L2 (2-acylglycerophosphoethanolamine, n-C12:0) (LPLIPAL2E120)
   2-Acyl-sn-glycero-3-phosphoethanolamine (n-C12:0) + H2O => H+ + sn-Glycero-3-phosphoethanolamine + Dodecanoate (n-C12:0)  (cytosol)
   Genes: SDY_3918

129. Lysophospholipase L2 (2-acylglycerophosphoethanolamine, n-C14:0) (LPLIPAL2E140)
   2-Acyl-sn-glycero-3-phosphoethanolamine (n-C14:0) + H2O => sn-Glycero-3-phosphoethanolamine + H+ + tetradecanoate (n-C14:0)  (cytosol)
   Genes: SDY_3918

130. Lysophospholipase L2 (2-acylglycerophosphoethanolamine, n-C14:1) (LPLIPAL2E141)
   2-Acyl-sn-glycero-3-phosphoethanolamine (n-C14:1) + H2O => tetradecenoate (n-C14:1) + H+ + sn-Glycero-3-phosphoethanolamine  (cytosol)
   Genes: SDY_3918

131. Lysophospholipase L2 (2-acylglycerophosphoethanolamine, n-C16:0) (LPLIPAL2E160), EC 3.1.1.5
   2-Acyl-sn-glycero-3-phosphoethanolamine (n-C16:0) + H2O => H+ + sn-Glycero-3-phosphoethanolamine + Hexadecanoate (n-C16:0)  (cytosol)
   Genes: SDY_3918

132. Lysophospholipase L2 (2-acylglycerophosphoethanolamine, n-C16:1) (LPLIPAL2E161)
   2-Acyl-sn-glycero-3-phosphoethanolamine (n-C16:1) + H2O => H+ + sn-Glycero-3-phosphoethanolamine + Hexadecenoate (n-C16:1)  (cytosol)
   Genes: SDY_3918

133. Lysophospholipase L2 (2-acylglycerophosphoethanolamine, n-C18:0) (LPLIPAL2E180), EC 3.1.1.5
   2-Acyl-sn-glycero-3-phosphoethanolamine (n-C18:0) + H2O => H+ + octadecanoate (n-C18:0) + sn-Glycero-3-phosphoethanolamine  (cytosol)
   Genes: SDY_3918

134. Lysophospholipase L2 (2-acylglycerophosphoethanolamine, n-C18:1) (LPLIPAL2E181)
   2-Acyl-sn-glycero-3-phosphoethanolamine (n-C18:1) + H2O => H+ + sn-Glycero-3-phosphoethanolamine + octadecenoate (n-C18:1)  (cytosol)
   Genes: SDY_3918

135. Lysophospholipase L2 (2-acylglycerophosphoglycerol, n-C12:0) (LPLIPAL2G120)
   2-Acyl-sn-glycero-3-phosphoglycerol (n-C12:0) + H2O => H+ + Dodecanoate (n-C12:0) + Glycerophosphoglycerol  (cytosol)
   Genes: SDY_3918

136. Lysophospholipase L2 (2-acylglycerophosphoglycerol, n-C14:0) (LPLIPAL2G140)
   2-Acyl-sn-glycero-3-phosphoglycerol (n-C14:0) + H2O => H+ + tetradecanoate (n-C14:0) + Glycerophosphoglycerol  (cytosol)
   Genes: SDY_3918

137. Lysophospholipase L2 (2-acylglycerophosphoglycerol, n-C14:1) (LPLIPAL2G141)
   2-Acyl-sn-glycero-3-phosphoglycerol (n-C14:1) + H2O => H+ + Glycerophosphoglycerol + tetradecenoate (n-C14:1)  (cytosol)
   Genes: SDY_3918

138. Lysophospholipase L2 (2-acylglycerophosphoglycerol, n-C16:0) (LPLIPAL2G160)
   2-Acyl-sn-glycero-3-phosphoglycerol (n-C16:0) + H2O => H+ + Glycerophosphoglycerol + Hexadecanoate (n-C16:0)  (cytosol)
   Genes: SDY_3918

139. Lysophospholipase L2 (2-acylglycerophosphoglycerol, n-C16:1) (LPLIPAL2G161)
   2-Acyl-sn-glycero-3-phosphoglycerol (n-C16:1) + H2O => Hexadecenoate (n-C16:1) + H+ + Glycerophosphoglycerol  (cytosol)
   Genes: SDY_3918

140. Lysophospholipase L2 (2-acylglycerophosphoglycerol, n-C18:0) (LPLIPAL2G180)
   2-Acyl-sn-glycero-3-phosphoglycerol (n-C18:0) + H2O => H+ + Glycerophosphoglycerol + octadecanoate (n-C18:0)  (cytosol)
   Genes: SDY_3918

141. Lysophospholipase L2 (2-acylglycerophosphoglycerol, n-C18:1) (LPLIPAL2G181)
   2-Acyl-sn-glycero-3-phosphoglycerol (n-C18:1) + H2O => H+ + octadecenoate (n-C18:1) + Glycerophosphoglycerol  (cytosol)
   Genes: SDY_3918

142. Phosphatidylglycerol phosphate phosphatase (periplasm, n-C14:0) (PGPP120pp), EC 3.1.3.27
   H2O + Phosphatidylglycerophosphate (didodecanoyl, n-C12:0) => Phosphate + Phosphatidylglycerol (didodecanoyl, n-C12:0)  (periplasm)
   Genes: SDY_0316 or SDY_1354

143. Cardiolipin synthase (periplasmic, n-C12:0) (CLPNS120pp)
   2 Phosphatidylglycerol (didodecanoyl, n-C12:0) <=> cardiolipin (tetradodecanoyl, n-C12:0) + Glycerol  (periplasm)
   Genes: SDY_0814 or SDY_1307

144. Cardiolipin hydrolase (periplasm, n-C12:0) (CLPNH120pp)
   cardiolipin (tetradodecanoyl, n-C12:0) + H2O => Phosphatidylglycerol (didodecanoyl, n-C12:0) + H+ + 1,2-didodecanoyl-sn-glycerol 3-phosphate  (periplasm)

145. Phosphatidate phosphatase (periplasmic, n-C12:0) (PAPA120pp)
   1,2-didodecanoyl-sn-glycerol 3-phosphate + H2O => 1,2-Diacyl-sn-glycerol (didodecanoyl, n-C12:0) + Phosphate  (periplasm)
   Genes: SDY_1354

146. Phospholipase A1 (phosphatidate, n-C12:0) (periplasm) (PLIPA1A120pp), EC 3.1.1.32
   1,2-didodecanoyl-sn-glycerol 3-phosphate + H2O => 2-dodecanoyl-sn-glycerol 3-phosphate + Dodecanoate (n-C12:0)  (periplasm)
   Genes: SDY_3922

147. Phospholipase A2 (phosphatidate, n-C12:0) (periplasm) (PLIPA2A120pp), EC 3.1.1.4
   1,2-didodecanoyl-sn-glycerol 3-phosphate + H2O => Dodecanoate (n-C12:0) + 1-dodecanoyl-sn-glycerol 3-phosphate + H+  (periplasm)
   Genes: SDY_3922

148. Lysophospholipase L1 (2-acylglycerophosphotidate, n-C12:0) (periplasm) (LPLIPAL1A120pp), EC 3.1.1.5
   1-dodecanoyl-sn-glycerol 3-phosphate + H2O => Dodecanoate (n-C12:0) + Glycerol 3-phosphate + H+  (periplasm)
   Genes: SDY_0404

149. Phospholipase A1 (phosphatidylglycerol, n-C12:0) (periplasm) (PLIPA1G120pp)
   Phosphatidylglycerol (didodecanoyl, n-C12:0) + H2O => Dodecanoate (n-C12:0) + 2-Acyl-sn-glycero-3-phosphoglycerol (n-C12:0) + H+  (periplasm)
   Genes: SDY_3922

150. Phospholipase A2 (phosphatidylglycerol, n-C12:0) (periplasm) (PLIPA2G120pp)
   Phosphatidylglycerol (didodecanoyl, n-C12:0) + H2O => Dodecanoate (n-C12:0) + 1-Acyl-sn-glycero-3-phosphoglycerol (n-C12:0) + H+  (periplasm)
   Genes: SDY_3922

151. Lysophospholipase L1 (2-acylglycerophosphoglycerol, n-C12:0) (periplasm) (LPLIPAL1G120pp)
   1-Acyl-sn-glycero-3-phosphoglycerol (n-C12:0) + H2O => Dodecanoate (n-C12:0) + Glycerophosphoglycerol + H+  (periplasm)
   Genes: SDY_0404

152. Glycerophosphodiester phosphodiesterase (Glycerophosphoglycerol) (GPDDA4pp), EC 3.1.4.46
   H2O + Glycerophosphoglycerol => Glycerol 3-phosphate + H+ + Glycerol  (periplasm)
   Genes: SDY_2434

153. Cardiolipin synthase (periplasmic, n-C14:0) (CLPNS140pp)
   2 Phosphatidylglycerol (ditetradecanoyl, n-C14:0) <=> cardiolipin (tetratetradecanoyl, n-C14:0) + Glycerol  (periplasm)
   Genes: SDY_1307 or SDY_0814

154. Cardiolipin hydrolase (periplasm, n-C14:0) (CLPNH140pp)
   cardiolipin (tetratetradecanoyl, n-C14:0) + H2O => 1,2-ditetradecanoyl-sn-glycerol 3-phosphate + Phosphatidylglycerol (ditetradecanoyl, n-C14:0) + H+  (periplasm)

155. Phosphatidate phosphatase (periplasmic, n-C14:0) (PAPA140pp)
   1,2-ditetradecanoyl-sn-glycerol 3-phosphate + H2O => Phosphate + 1,2-Diacyl-sn-glycerol (ditetradecanoyl, n-C14:0)  (periplasm)
   Genes: SDY_1354

156. Phospholipase A1 (phosphatidate, n-C14:0) (periplasm) (PLIPA1A140pp), EC 3.1.1.32
   H2O + 1,2-ditetradecanoyl-sn-glycerol 3-phosphate => tetradecanoate (n-C14:0) + 2-tetradecanoyl-sn-glycerol 3-phosphate  (periplasm)
   Genes: SDY_3922

157. Phospholipase A2 (phosphatidate, n-C14:0) (periplasm) (PLIPA2A140pp), EC 3.1.1.4
   1,2-ditetradecanoyl-sn-glycerol 3-phosphate + H2O => tetradecanoate (n-C14:0) + 1-tetradecanoyl-sn-glycerol 3-phosphate + H+  (periplasm)
   Genes: SDY_3922

158. Lysophospholipase L1 (2-acylglycerophosphotidate, n-C14:0) (periplasm) (LPLIPAL1A140pp), EC 3.1.1.5
   1-tetradecanoyl-sn-glycerol 3-phosphate + H2O => tetradecanoate (n-C14:0) + Glycerol 3-phosphate + H+  (periplasm)
   Genes: SDY_0404

159. Phospholipase A1 (phosphatidylglycerol, n-C14:0) (periplasm) (PLIPA1G140pp)
   Phosphatidylglycerol (ditetradecanoyl, n-C14:0) + H2O => tetradecanoate (n-C14:0) + 2-Acyl-sn-glycero-3-phosphoglycerol (n-C14:0) + H+  (periplasm)
   Genes: SDY_3922

160. Phospholipase A2 (phosphatidylglycerol, n-C14:0) (periplasm) (PLIPA2G140pp)
   Phosphatidylglycerol (ditetradecanoyl, n-C14:0) + H2O => tetradecanoate (n-C14:0) + 1-Acyl-sn-glycero-3-phosphoglycerol (n-C14:0) + H+  (periplasm)
   Genes: SDY_3922

161. Lysophospholipase L1 (2-acylglycerophosphoglycerol, n-C14:0) (periplasm) (LPLIPAL1G140pp)
   1-Acyl-sn-glycero-3-phosphoglycerol (n-C14:0) + H2O => tetradecanoate (n-C14:0) + Glycerophosphoglycerol + H+  (periplasm)
   Genes: SDY_0404

162. Cardiolipin synthase (periplasmic, n-C14:1) (CLPNS141pp)
   2 Phosphatidylglycerol (ditetradec-7-enoyl, n-C14:1) <=> cardiolipin (tetratetradec-7-enoyl, n-C14:1) + Glycerol  (periplasm)
   Genes: SDY_0814 or SDY_1307

163. Cardiolipin hydrolase (periplasm, n-C14:1) (CLPNH141pp)
   cardiolipin (tetratetradec-7-enoyl, n-C14:1) + H2O => Phosphatidylglycerol (ditetradec-7-enoyl, n-C14:1) + 1,2-ditetradec-7-enoyl-sn-glycerol 3-phosphate + H+  (periplasm)

164. Phosphatidate phosphatase (periplasmic, n-C14:1) (PAPA141pp)
   H2O + 1,2-ditetradec-7-enoyl-sn-glycerol 3-phosphate => 1,2-Diacyl-sn-glycerol (ditetradec-7-enoyl, n-C14:1) + Phosphate  (periplasm)
   Genes: SDY_1354

165. Phospholipase A1 (phosphatidate, n-C14:1) (periplasm) (PLIPA1A141pp), EC 3.1.1.32
   1,2-ditetradec-7-enoyl-sn-glycerol 3-phosphate + H2O => tetradecenoate (n-C14:1) + 2-tetradec-7-enoyl-sn-glycerol 3-phosphate  (periplasm)
   Genes: SDY_3922

166. Phospholipase A2 (phosphatidate, n-C14:1) (periplasm) (PLIPA2A141pp), EC 3.1.1.4
   1,2-ditetradec-7-enoyl-sn-glycerol 3-phosphate + H2O => tetradecenoate (n-C14:1) + 1-tetradec-7-enoyl-sn-glycerol 3-phosphate + H+  (periplasm)
   Genes: SDY_3922

167. Lysophospholipase L1 (2-acylglycerophosphotidate, n-C14:1) (periplasm) (LPLIPAL1A141pp), EC 3.1.1.5
   1-tetradec-7-enoyl-sn-glycerol 3-phosphate + H2O => tetradecenoate (n-C14:1) + Glycerol 3-phosphate + H+  (periplasm)
   Genes: SDY_0404

168. Phospholipase A1 (phosphatidylglycerol, n-C14:1) (periplasm) (PLIPA1G141pp)
   Phosphatidylglycerol (ditetradec-7-enoyl, n-C14:1) + H2O => tetradecenoate (n-C14:1) + 2-Acyl-sn-glycero-3-phosphoglycerol (n-C14:1) + H+  (periplasm)
   Genes: SDY_3922

169. Phospholipase A2 (phosphatidylglycerol, n-C14:1) (periplasm) (PLIPA2G141pp)
   Phosphatidylglycerol (ditetradec-7-enoyl, n-C14:1) + H2O => tetradecenoate (n-C14:1) + 1-Acyl-sn-glycero-3-phosphoglycerol (n-C14:1) + H+  (periplasm)
   Genes: SDY_3922

170. Lysophospholipase L1 (2-acylglycerophosphoglycerol, n-C14:1) (periplasm) (LPLIPAL1G141pp)
   1-Acyl-sn-glycero-3-phosphoglycerol (n-C14:1) + H2O => tetradecenoate (n-C14:1) + Glycerophosphoglycerol + H+  (periplasm)
   Genes: SDY_0404

171. Cardiolipin synthase (periplasmic, n-C16:0) (CLPNS160pp)
   2 Phosphatidylglycerol (dihexadecanoyl, n-C16:0) <=> cardiolipin (tetrahexadecanoyl, n-C16:0) + Glycerol  (periplasm)
   Genes: SDY_0814 or SDY_1307

172. Cardiolipin hydrolase (periplasm, n-C16:0) (CLPNH160pp)
   cardiolipin (tetrahexadecanoyl, n-C16:0) + H2O => Phosphatidylglycerol (dihexadecanoyl, n-C16:0) + 1,2-dihexadecanoyl-sn-glycerol 3-phosphate + H+  (periplasm)

173. Phosphatidate phosphatase (periplasmic, n-C16:0) (PAPA160pp), EC 3.1.3.4
   1,2-dihexadecanoyl-sn-glycerol 3-phosphate + H2O => 1,2-Diacyl-sn-glycerol (dihexadecanoyl, n-C16:0) + Phosphate  (periplasm)
   Genes: SDY_1354

174. Phospholipase A1 (phosphatidate, n-C16:0) (periplasm) (PLIPA1A160pp), EC 3.1.1.32
   1,2-dihexadecanoyl-sn-glycerol 3-phosphate + H2O => 2-hexadecanoyl-sn-glycerol 3-phosphate + Hexadecanoate (n-C16:0)  (periplasm)
   Genes: SDY_3922

175. Phospholipase A2 (phosphatidate, n-C16:0) (periplasm) (PLIPA2A160pp), EC 3.1.1.4
   1,2-dihexadecanoyl-sn-glycerol 3-phosphate + H2O => 1-hexadecanoyl-sn-glycerol 3-phosphate + H+ + Hexadecanoate (n-C16:0)  (periplasm)
   Genes: SDY_3922

176. Lysophospholipase L1 (2-acylglycerophosphotidate, n-C16:0) (periplasm) (LPLIPAL1A160pp), EC 3.1.1.5
   1-hexadecanoyl-sn-glycerol 3-phosphate + H2O => Glycerol 3-phosphate + Hexadecanoate (n-C16:0) + H+  (periplasm)
   Genes: SDY_0404

177. Phospholipase A1 (phosphatidylglycerol, n-C16:0) (periplasm) (PLIPA1G160pp)
   Phosphatidylglycerol (dihexadecanoyl, n-C16:0) + H2O => 2-Acyl-sn-glycero-3-phosphoglycerol (n-C16:0) + Hexadecanoate (n-C16:0) + H+  (periplasm)
   Genes: SDY_3922

178. Phospholipase A2 (phosphatidylglycerol, n-C16:0) (periplasm) (PLIPA2G160pp)
   Phosphatidylglycerol (dihexadecanoyl, n-C16:0) + H2O => 1-Acyl-sn-glycero-3-phosphoglycerol (n-C16:0) + Hexadecanoate (n-C16:0) + H+  (periplasm)
   Genes: SDY_3922

179. Lysophospholipase L1 (2-acylglycerophosphoglycerol, n-C16:0) (periplasm) (LPLIPAL1G160pp)
   1-Acyl-sn-glycero-3-phosphoglycerol (n-C16:0) + H2O => Glycerophosphoglycerol + H+ + Hexadecanoate (n-C16:0)  (periplasm)
   Genes: SDY_0404

180. Cardiolipin synthase (periplasmic, n-C16:1) (CLPNS161pp)
   2 Phosphatidylglycerol (dihexadec-9-enoyl, n-C16:1) <=> cardiolipin (tetrahexadec-9-enoyl, n-C16:1) + Glycerol  (periplasm)
   Genes: SDY_1307 or SDY_0814

181. Cardiolipin hydrolase (periplasm, n-C16:1) (CLPNH161pp)
   H2O + cardiolipin (tetrahexadec-9-enoyl, n-C16:1) => 1,2-dihexadec-9-enoyl-sn-glycerol 3-phosphate + Phosphatidylglycerol (dihexadec-9-enoyl, n-C16:1) + H+  (periplasm)

182. Phosphatidate phosphatase (periplasmic, n-C16:1) (PAPA161pp)
   1,2-dihexadec-9-enoyl-sn-glycerol 3-phosphate + H2O => Phosphate + 1,2-Diacyl-sn-glycerol (dihexadec-9-enoyl, n-C16:1)  (periplasm)
   Genes: SDY_1354

183. Phospholipase A1 (phosphatidate, n-C16:1) (periplasm) (PLIPA1A161pp)
   H2O + 1,2-dihexadec-9-enoyl-sn-glycerol 3-phosphate => 2-hexadec-9-enoyl-sn-glycerol 3-phosphate + Hexadecenoate (n-C16:1)  (periplasm)
   Genes: SDY_3922

184. Phospholipase A2 (phosphatidate, n-C16:1) (periplasm) (PLIPA2A161pp)
   1,2-dihexadec-9-enoyl-sn-glycerol 3-phosphate + H2O => 1-hexadec-9-enoyl-sn-glycerol 3-phosphate + Hexadecenoate (n-C16:1) + H+  (periplasm)
   Genes: SDY_3922

185. Lysophospholipase L1 (2-acylglycerophosphotidate, n-C16:1) (periplasm) (LPLIPAL1A161pp)
   1-hexadec-9-enoyl-sn-glycerol 3-phosphate + H2O => Hexadecenoate (n-C16:1) + Glycerol 3-phosphate + H+  (periplasm)
   Genes: SDY_0404

186. Phospholipase A1 (phosphatidylglycerol, n-C16:1) (periplasm) (PLIPA1G161pp)
   Phosphatidylglycerol (dihexadec-9-enoyl, n-C16:1) + H2O => Hexadecenoate (n-C16:1) + 2-Acyl-sn-glycero-3-phosphoglycerol (n-C16:1) + H+  (periplasm)
   Genes: SDY_3922

187. Phospholipase A2 (phosphatidylglycerol, n-C16:1) (periplasm) (PLIPA2G161pp)
   Phosphatidylglycerol (dihexadec-9-enoyl, n-C16:1) + H2O => Hexadecenoate (n-C16:1) + 1-Acyl-sn-glycero-3-phosphoglycerol (n-C16:1) + H+  (periplasm)
   Genes: SDY_3922

188. Lysophospholipase L1 (2-acylglycerophosphoglycerol, n-C16:1) (periplasm) (LPLIPAL1G161pp)
   H2O + 1-Acyl-sn-glycero-3-phosphoglycerol (n-C16:1) => H+ + Hexadecenoate (n-C16:1) + Glycerophosphoglycerol  (periplasm)
   Genes: SDY_0404

189. Cardiolipin synthase (periplasmic, n-C18:0) (CLPNS180pp)
   2 Phosphatidylglycerol (dioctadecanoyl, n-C18:0) <=> cardiolipin (tetraoctadecanoyl, n-C18:0) + Glycerol  (periplasm)
   Genes: SDY_0814 or SDY_1307

190. Cardiolipin hydrolase (periplasm, n-C18:0) (CLPNH180pp)
   cardiolipin (tetraoctadecanoyl, n-C18:0) + H2O => Phosphatidylglycerol (dioctadecanoyl, n-C18:0) + H+ + 1,2-dioctadecanoyl-sn-glycerol 3-phosphate  (periplasm)

191. Phosphatidate phosphatase (periplasmic, n-C18:0) (PAPA180pp)
   H2O + 1,2-dioctadecanoyl-sn-glycerol 3-phosphate => Phosphate + 1,2-Diacyl-sn-glycerol (dioctadecanoyl, n-C18:0)  (periplasm)
   Genes: SDY_1354

192. Phospholipase A1 (phosphatidate, n-C18:0) (periplasm) (PLIPA1A180pp), EC 3.1.1.32
   1,2-dioctadecanoyl-sn-glycerol 3-phosphate + H2O => octadecanoate (n-C18:0) + 2-octadecanoyl-sn-glycerol 3-phosphate  (periplasm)
   Genes: SDY_3922

193. Phospholipase A2 (phosphatidate, n-C18:0) (periplasm) (PLIPA2A180pp), EC 3.1.1.4
   1,2-dioctadecanoyl-sn-glycerol 3-phosphate + H2O => 1-octadecanoyl-sn-glycerol 3-phosphate + octadecanoate (n-C18:0) + H+  (periplasm)
   Genes: SDY_3922

194. Lysophospholipase L1 (2-acylglycerophosphotidate, n-C18:0) (periplasm) (LPLIPAL1A180pp), EC 3.1.1.5
   1-octadecanoyl-sn-glycerol 3-phosphate + H2O => octadecanoate (n-C18:0) + Glycerol 3-phosphate + H+  (periplasm)
   Genes: SDY_0404

195. Phospholipase A1 (phosphatidylglycerol, n-C18:0) (periplasm) (PLIPA1G180pp)
   Phosphatidylglycerol (dioctadecanoyl, n-C18:0) + H2O => 2-Acyl-sn-glycero-3-phosphoglycerol (n-C18:0) + octadecanoate (n-C18:0) + H+  (periplasm)
   Genes: SDY_3922

196. Phospholipase A2 (phosphatidylglycerol, n-C18:0) (periplasm) (PLIPA2G180pp)
   H2O + Phosphatidylglycerol (dioctadecanoyl, n-C18:0) => H+ + 1-Acyl-sn-glycero-3-phosphoglycerol (n-C18:0) + octadecanoate (n-C18:0)  (periplasm)
   Genes: SDY_3922

197. Lysophospholipase L1 (2-acylglycerophosphoglycerol, n-C18:0) (periplasm) (LPLIPAL1G180pp)
   1-Acyl-sn-glycero-3-phosphoglycerol (n-C18:0) + H2O => octadecanoate (n-C18:0) + Glycerophosphoglycerol + H+  (periplasm)
   Genes: SDY_0404

198. Cardiolipin synthase (periplasmic, n-C18:1) (CLPNS181pp)
   2 Phosphatidylglycerol (dioctadec-11-enoyl, n-C18:1) <=> cardiolipin (tetraoctadec-11-enoyl, n-C18:1) + Glycerol  (periplasm)
   Genes: SDY_0814 or SDY_1307

199. Cardiolipin hydrolase (periplasm, n-C18:1) (CLPNH181pp)
   cardiolipin (tetraoctadec-11-enoyl, n-C18:1) + H2O => Phosphatidylglycerol (dioctadec-11-enoyl, n-C18:1) + 1,2-dioctadec-11-enoyl-sn-glycerol 3-phosphate + H+  (periplasm)

200. Phosphatidate phosphatase (periplasmic, n-C18:1) (PAPA181pp)
   H2O + 1,2-dioctadec-11-enoyl-sn-glycerol 3-phosphate => Phosphate + 1,2-Diacyl-sn-glycerol (dioctadec-11-enoyl, n-C18:1)  (periplasm)
   Genes: SDY_1354

201. Phospholipase A1 (phosphatidate, n-C18:1) (periplasm) (PLIPA1A181pp)
   H2O + 1,2-dioctadec-11-enoyl-sn-glycerol 3-phosphate => 2-octadec-11-enoyl-sn-glycerol 3-phosphate + octadecenoate (n-C18:1)  (periplasm)
   Genes: SDY_3922

202. Phospholipase A2 (phosphatidate, n-C18:1) (periplasm) (PLIPA2A181pp)
   1,2-dioctadec-11-enoyl-sn-glycerol 3-phosphate + H2O => 1-octadec-11-enoyl-sn-glycerol 3-phosphate + octadecenoate (n-C18:1) + H+  (periplasm)
   Genes: SDY_3922

203. Lysophospholipase L1 (2-acylglycerophosphotidate, n-C18:1) (periplasm) (LPLIPAL1A181pp)
   1-octadec-11-enoyl-sn-glycerol 3-phosphate + H2O => octadecenoate (n-C18:1) + Glycerol 3-phosphate + H+  (periplasm)
   Genes: SDY_0404

204. Phospholipase A1 (phosphatidylglycerol, n-C18:1) (periplasm) (PLIPA1G181pp)
   Phosphatidylglycerol (dioctadec-11-enoyl, n-C18:1) + H2O => 2-Acyl-sn-glycero-3-phosphoglycerol (n-C18:1) + octadecenoate (n-C18:1) + H+  (periplasm)
   Genes: SDY_3922

205. Phospholipase A2 (phosphatidylglycerol, n-C18:1) (periplasm) (PLIPA2G181pp)
   H2O + Phosphatidylglycerol (dioctadec-11-enoyl, n-C18:1) => 1-Acyl-sn-glycero-3-phosphoglycerol (n-C18:1) + octadecenoate (n-C18:1) + H+  (periplasm)
   Genes: SDY_3922

206. Lysophospholipase L1 (2-acylglycerophosphoglycerol, n-C18:1) (periplasm) (LPLIPAL1G181pp)
   1-Acyl-sn-glycero-3-phosphoglycerol (n-C18:1) + H2O => octadecenoate (n-C18:1) + Glycerophosphoglycerol + H+  (periplasm)
   Genes: SDY_0404

207. Phosphatidylglycerol phosphate phosphatase (periplasm, n-C14:0) (PGPP140pp)
   H2O + Phosphatidylglycerophosphate (ditetradecanoyl, n-C14:0) => Phosphatidylglycerol (ditetradecanoyl, n-C14:0) + Phosphate  (periplasm)
   Genes: SDY_0316 or SDY_1354

208. Phosphatidylglycerol phosphate phosphatase (periplasm, n-C14:1) (PGPP141pp)
   H2O + Phosphatidylglycerophosphate (ditetradec-7-enoyl, n-C14:1) => Phosphatidylglycerol (ditetradec-7-enoyl, n-C14:1) + Phosphate  (periplasm)
   Genes: SDY_0316 or SDY_1354

209. Phosphatidylglycerol phosphate phosphatase (periplasm, n-C16:0) (PGPP160pp), EC 3.1.3.27
   H2O + Phosphatidylglycerophosphate (dihexadecanoyl, n-C16:0) => Phosphatidylglycerol (dihexadecanoyl, n-C16:0) + Phosphate  (periplasm)
   Genes: SDY_0316 or SDY_1354

210. Phosphatidylglycerol phosphate phosphatase (periplasm, n-C16:1) (PGPP161pp), EC 3.1.3.27
   H2O + Phosphatidylglycerophosphate (dihexadec-9-enoyl, n-C16:1) => Phosphatidylglycerol (dihexadec-9-enoyl, n-C16:1) + Phosphate  (periplasm)
   Genes: SDY_0316 or SDY_1354

211. Phosphatidylglycerol phosphate phosphatase (periplasm, n-C18:0) (PGPP180pp), EC 3.1.3.27
   H2O + Phosphatidylglycerophosphate (dioctadecanoyl, n-C18:0) => Phosphate + Phosphatidylglycerol (dioctadecanoyl, n-C18:0)  (periplasm)
   Genes: SDY_0316 or SDY_1354

212. Phosphatidylglycerol phosphate phosphatase (periplasm, n-C18:1) (PGPP181pp), EC 3.1.3.27
   H2O + Phosphatidylglycerophosphate (dioctadec-11-enoyl, n-C18:1) => Phosphate + Phosphatidylglycerol (dioctadec-11-enoyl, n-C18:1)  (periplasm)
   Genes: SDY_0316 or SDY_1354

213. Phospholipase A1 (phosphatidylethanolamine, n-C12:0) (periplasm) (PLIPA1E120pp)
   phosphatidylethanolamine (didodecanoyl, n-C12:0) + H2O => Dodecanoate (n-C12:0) + 2-Acyl-sn-glycero-3-phosphoethanolamine (n-C12:0) + H+  (periplasm)
   Genes: SDY_3922

214. Phospholipase A1 (phosphatidylethanolamine, n-C14:0) (periplasm) (PLIPA1E140pp)
   phosphatidylethanolamine (ditetradecanoyl, n-C14:0) + H2O => tetradecanoate (n-C14:0) + 2-Acyl-sn-glycero-3-phosphoethanolamine (n-C14:0) + H+  (periplasm)
   Genes: SDY_3922

215. Phospholipase A1 (phosphatidylethanolamine, n-C14:1) (periplasm) (PLIPA1E141pp)
   phosphatidylethanolamine (ditetradec-7-enoyl, n-C14:1) + H2O => tetradecenoate (n-C14:1) + 2-Acyl-sn-glycero-3-phosphoethanolamine (n-C14:1) + H+  (periplasm)
   Genes: SDY_3922

216. Phospholipase A1 (phosphatidylethanolamine, n-C16:0) (periplasm) (PLIPA1E160pp), EC 3.1.1.32
   H2O + phosphatidylethanolamine (dihexadecanoyl, n-C16:0) => 2-Acyl-sn-glycero-3-phosphoethanolamine (n-C16:0) + Hexadecanoate (n-C16:0) + H+  (periplasm)
   Genes: SDY_3922

217. Phospholipase A1 (phosphatidylethanolamine, n-C16:1) (periplasm) (PLIPA1E161pp)
   phosphatidylethanolamine (dihexadec-9enoyl, n-C16:1) + H2O => Hexadecenoate (n-C16:1) + 2-Acyl-sn-glycero-3-phosphoethanolamine (n-C16:1) + H+  (periplasm)
   Genes: SDY_3922

218. Phospholipase A1 (phosphatidylethanolamine, n-C18:0) (periplasm) (PLIPA1E180pp), EC 3.1.1.32
   H2O + phosphatidylethanolamine (dioctadecanoyl, n-C18:0) => H+ + octadecanoate (n-C18:0) + 2-Acyl-sn-glycero-3-phosphoethanolamine (n-C18:0)  (periplasm)
   Genes: SDY_3922

219. Phospholipase A1 (phosphatidylethanolamine, n-C18:1) (periplasm) (PLIPA1E181pp)
   phosphatidylethanolamine (dioctadec-11-enoyl, n-C18:1) + H2O => octadecenoate (n-C18:1) + 2-Acyl-sn-glycero-3-phosphoethanolamine (n-C18:1) + H+  (periplasm)
   Genes: SDY_3922

220. Phospholipase A2 (phosphatidylethanolamine, n-C12:0) (periplasm) (PLIPA2E120pp)
   phosphatidylethanolamine (didodecanoyl, n-C12:0) + H2O => Dodecanoate (n-C12:0) + 1-Acyl-sn-glycero-3-phosphoethanolamine (n-C12:0) + H+  (periplasm)
   Genes: SDY_3922

221. Lysophospholipase L1 (2-acylglycerophosphoethanolamine, n-C12:0) (periplasm) (LPLIPAL1E120pp)
   1-Acyl-sn-glycero-3-phosphoethanolamine (n-C12:0) + H2O => Dodecanoate (n-C12:0) + sn-Glycero-3-phosphoethanolamine + H+  (periplasm)
   Genes: SDY_0404

222. Glycerophosphodiester phosphodiesterase (Glycerophosphoethanolamine) (GPDDA2pp), EC 3.1.4.2, 3.1.4.46
   sn-Glycero-3-phosphoethanolamine + H2O => Glycerol 3-phosphate + H+ + Ethanolamine  (periplasm)
   Genes: SDY_2434

223. Phospholipase A2 (phosphatidylethanolamine, n-C14:0) (periplasm) (PLIPA2E140pp)
   H2O + phosphatidylethanolamine (ditetradecanoyl, n-C14:0) => H+ + 1-Acyl-sn-glycero-3-phosphoethanolamine (n-C14:0) + tetradecanoate (n-C14:0)  (periplasm)
   Genes: SDY_3922

224. Lysophospholipase L1 (2-acylglycerophosphoethanolamine, n-C14:0) (periplasm) (LPLIPAL1E140pp)
   1-Acyl-sn-glycero-3-phosphoethanolamine (n-C14:0) + H2O => tetradecanoate (n-C14:0) + H+ + sn-Glycero-3-phosphoethanolamine  (periplasm)
   Genes: SDY_0404

225. Phospholipase A2 (phosphatidylethanolamine, n-C14:1) (periplasm) (PLIPA2E141pp)
   phosphatidylethanolamine (ditetradec-7-enoyl, n-C14:1) + H2O => tetradecenoate (n-C14:1) + 1-Acyl-sn-glycero-3-phosphoethanolamine (n-C14:1) + H+  (periplasm)
   Genes: SDY_3922

226. Lysophospholipase L1 (2-acylglycerophosphoethanolamine, n-C14:1) (periplasm) (LPLIPAL1E141pp)
   1-Acyl-sn-glycero-3-phosphoethanolamine (n-C14:1) + H2O => tetradecenoate (n-C14:1) + H+ + sn-Glycero-3-phosphoethanolamine  (periplasm)
   Genes: SDY_0404

227. Phospholipase A2 (phosphatidylethanolamine, n-C16:0) (periplasm) (PLIPA2E160pp)
   phosphatidylethanolamine (dihexadecanoyl, n-C16:0) + H2O => 1-Acyl-sn-glycero-3-phosphoethanolamine (n-C16:0) + Hexadecanoate (n-C16:0) + H+  (periplasm)
   Genes: SDY_3922

228. Lysophospholipase L1 (2-acylglycerophosphoethanolamine, n-C16:0) (periplasm) (LPLIPAL1E160pp)
   1-Acyl-sn-glycero-3-phosphoethanolamine (n-C16:0) + H2O => sn-Glycero-3-phosphoethanolamine + Hexadecanoate (n-C16:0) + H+  (periplasm)
   Genes: SDY_0404

229. Phospholipase A2 (phosphatidylethanolamine, n-C16:1) (periplasm) (PLIPA2E161pp)
   phosphatidylethanolamine (dihexadec-9enoyl, n-C16:1) + H2O => 1-Acyl-sn-glycero-3-phosphoethanolamine (n-C16:1) + Hexadecenoate (n-C16:1) + H+  (periplasm)
   Genes: SDY_3922

230. Lysophospholipase L1 (2-acylglycerophosphoethanolamine, n-C16:1) (periplasm) (LPLIPAL1E161pp)
   1-Acyl-sn-glycero-3-phosphoethanolamine (n-C16:1) + H2O => sn-Glycero-3-phosphoethanolamine + Hexadecenoate (n-C16:1) + H+  (periplasm)
   Genes: SDY_0404

231. Phospholipase A2 (phosphatidylethanolamine, n-C18:0) (periplasm) (PLIPA2E180pp)
   phosphatidylethanolamine (dioctadecanoyl, n-C18:0) + H2O => 1-Acyl-sn-glycero-3-phosphoethanolamine (n-C18:0) + octadecanoate (n-C18:0) + H+  (periplasm)
   Genes: SDY_3922

232. Lysophospholipase L1 (2-acylglycerophosphoethanolamine, n-C18:0) (periplasm) (LPLIPAL1E180pp)
   H2O + 1-Acyl-sn-glycero-3-phosphoethanolamine (n-C18:0) => octadecanoate (n-C18:0) + sn-Glycero-3-phosphoethanolamine + H+  (periplasm)
   Genes: SDY_0404

233. Phospholipase A2 (phosphatidylethanolamine, n-C18:1) (periplasm) (PLIPA2E181pp)
   phosphatidylethanolamine (dioctadec-11-enoyl, n-C18:1) + H2O => 1-Acyl-sn-glycero-3-phosphoethanolamine (n-C18:1) + H+ + octadecenoate (n-C18:1)  (periplasm)
   Genes: SDY_3922

234. Lysophospholipase L1 (2-acylglycerophosphoethanolamine, n-C18:1) (periplasm) (LPLIPAL1E181pp)
   1-Acyl-sn-glycero-3-phosphoethanolamine (n-C18:1) + H2O => sn-Glycero-3-phosphoethanolamine + octadecenoate (n-C18:1) + H+  (periplasm)
   Genes: SDY_0404